Bacteroidota (hariszaf/metabolic_toy_model): Exchange and demand reactions
Organism: an organism or community that the file does not name
55 reactions.

Boundary reactions, extracellular, both ways: H+; Fumarate; Nitrite; Succinate; L-methionine R-oxide; Pb; PPi; Cd2+; Cbl; H2O; Ca2+; Cu2+; GLCN; NH3; Xanthosine; K+; Nicotinamide ribonucleotide; Glycerol; Phosphate; L-Methionine; D-Glucose; D-Methionine; Glucuronate; D-Galacturonate; Galactose; L-Malate; Na+; Fe2+; L-Tryptophan; Mn2+; Co2+; L-Methionine S-oxide; Cl-; 2-Oxoglutarate; Hg2+; D-Malate; Nitrate; Mg; Sulfate; L-Tyrosine; Vitamin B12; L-Rhamnose; L-Phenylalanine; Calomide; fe3; O2; Methanol; CO2; Enterobactin; Fe-enterochlin.
Boundary reactions, cytosol, leaves the system: S-Adenosyl-4-methylthio-2-oxobutanoate; Biomass; glycogen(n-1); 5'-Deoxyadenosine; p-Cresol.